Alanine, aspartate and glutamate metabolism in Lactobacillus acidophilus
Subsystem of Lactobacillus acidophilus strain MN-BM-F01 (Tjmoutinho/Lactobacillus), a genome-scale metabolic model of Lactobacillus acidophilus. It holds 8 reactions and 8 genes.
The model file names no subsystems; reactions are grouped by the subsystem or pathway that their identifiers have in BiGG, VMH, KEGG or MetaCyc, so a group may be only a fragment of its pathway.

reaction | equation | compartment | EC | gene rule | PMID
2-(Nomega-L-arginino)succinate arginine-lyase (fumarate-forming) | L-Argininosuccinate <=> L-Arginine + Fumarate | cytosol | 4.3.2.1 | 1579__SBML_DOT!SBML_DOT__peg_._827 | -
L-Aspartate ammonia-lyase | L-Aspartate <=> NH3 + Fumarate | cytosol | 3.5.1.38, 4.3.1.1 | 1579__SBML_DOT!SBML_DOT__peg_._1659 | -
N-Acetyl-L-aspartate amidohydrolase | H2O + N-Acetyl-L-aspartate <=> Acetate + L-Aspartate | cytosol | 3.5.1.15 | 1579__SBML_DOT!SBML_DOT__peg_._296 | -
L-aspartate:L-glutamine amido-ligase (AMP-forming) | H2O + ATP + L-Aspartate + L-Glutamine => PPi + AMP + L-Glutamate + 2 H+ + L-Asparagine | cytosol | 6.3.5.4 | 1579__SBML_DOT!SBML_DOT__peg_._880 or 1579__SBML_DOT!SBML_DOT__peg_._881 | -
L-Glutamate:ammonia ligase (ADP-forming) | ATP + NH3 + L-Glutamate => ADP + Phosphate + L-Glutamine + H+ | cytosol | 6.3.1.2 | 1579__SBML_DOT!SBML_DOT__peg_._1404 | -
L-glutamate:NAD+ oxidoreductase (transaminating) | NAD + 2 L-Glutamate => NADH + 2-Oxoglutarate + L-Glutamine + H+ | cytosol | 1.4.1.14 | - | -
L-Aspartate:ammonia ligase (AMP-forming) | ATP + NH3 + L-Aspartate => PPi + AMP + 2 H+ + L-Asparagine | cytosol | 6.3.1.1, 6.3.5.4 | 1579__SBML_DOT!SBML_DOT__peg_._1141 | -
Carbon-dioxide:ammonia ligase (ADP-forming,carbamate-phosphorylating) | H2O + 2 ATP + CO2 + NH3 <=> 2 ADP + Phosphate + 3 H+ + Carbamoylphosphate | cytosol | 6.3.4.16, 6.3.4.16- | 1579__SBML_DOT!SBML_DOT__peg_._326 | -

Genes: 1579__SBML_DOT!SBML_DOT__peg_._880, 1579__SBML_DOT!SBML_DOT__peg_._881, 1579__SBML_DOT!SBML_DOT__peg_._827, 1579__SBML_DOT!SBML_DOT__peg_._296, 1579__SBML_DOT!SBML_DOT__peg_._1141, 1579__SBML_DOT!SBML_DOT__peg_._1404, 1579__SBML_DOT!SBML_DOT__peg_._326, 1579__SBML_DOT!SBML_DOT__peg_._1659